One subsystem of The Consensus Genome-Scale Metabolic Model of Yeast (SysBioChalmers/overflow), a genome-scale metabolic model of an organism or community that the file does not name: 10 reactions and 2 genes.

reaction | equation | compartment | EC | gene rule | PMID
fatty acyl-CoA transport via ABC system (C12:0) | ATP [cytoplasm] + H2O [cytoplasm] + lauroyl-CoA [cytoplasm] => ADP [cytoplasm] + H+ [cytoplasm] + lauroyl-CoA [peroxisome] + phosphate [cytoplasm] | several | - | COBRAProtein550 [PXA2] and COBRAProtein861 [PXA1] | 17010456
fatty acyl-CoA transport via ABC system (C14:0) | ATP [cytoplasm] + H2O [cytoplasm] + myristoyl-CoA [cytoplasm] => ADP [cytoplasm] + H+ [cytoplasm] + myristoyl-CoA [peroxisome] + phosphate [cytoplasm] | several | - | COBRAProtein550 [PXA2] and COBRAProtein861 [PXA1] | 17010456
fatty acyl-CoA transport via ABC system (C16:0) | ATP [cytoplasm] + H2O [cytoplasm] + palmitoyl-CoA [cytoplasm] => ADP [cytoplasm] + H+ [cytoplasm] + palmitoyl-CoA [peroxisome] + phosphate [cytoplasm] | several | - | COBRAProtein550 [PXA2] and COBRAProtein861 [PXA1] | 17010456
fatty acyl-CoA transport via ABC system (C16:1) | ATP [cytoplasm] + H2O [cytoplasm] + palmitoleoyl-CoA(4-) [cytoplasm] => ADP [cytoplasm] + H+ [cytoplasm] + phosphate [cytoplasm] + palmitoleoyl-CoA(4-) [peroxisome] | several | - | COBRAProtein550 [PXA2] and COBRAProtein861 [PXA1] | 17010456
fatty acyl-CoA transport via ABC system (C18:0) | ATP [cytoplasm] + H2O [cytoplasm] + stearoyl-CoA [cytoplasm] => ADP [cytoplasm] + H+ [cytoplasm] + phosphate [cytoplasm] + stearoyl-CoA [peroxisome] | several | - | COBRAProtein550 [PXA2] and COBRAProtein861 [PXA1] | 17010456
fatty acyl-CoA transport via ABC system (C18:1) | ATP [cytoplasm] + H2O [cytoplasm] + oleoyl-CoA [cytoplasm] => ADP [cytoplasm] + H+ [cytoplasm] + oleoyl-CoA [peroxisome] + phosphate [cytoplasm] | several | - | COBRAProtein550 [PXA2] and COBRAProtein861 [PXA1] | 17010456
fatty acyl-CoA transport via ABC system (C20:0) | ATP [cytoplasm] + H2O [cytoplasm] + icosanoyl-CoA [cytoplasm] => ADP [cytoplasm] + H+ [cytoplasm] + phosphate [cytoplasm] + icosanoyl-CoA [peroxisome] | several | - | COBRAProtein550 [PXA2] and COBRAProtein861 [PXA1] | 17010456
fatty acyl-CoA transport via ABC system (C22:0) | ATP [cytoplasm] + H2O [cytoplasm] + docosanoyl-CoA [cytoplasm] => ADP [cytoplasm] + H+ [cytoplasm] + phosphate [cytoplasm] + docosanoyl-CoA [peroxisome] | several | - | COBRAProtein550 [PXA2] and COBRAProtein861 [PXA1] | 17010456
fatty acyl-CoA transport via ABC system (C24:0) | ATP [cytoplasm] + H2O [cytoplasm] + tetracosanoyl-CoA [cytoplasm] => ADP [cytoplasm] + H+ [cytoplasm] + phosphate [cytoplasm] + tetracosanoyl-CoA [peroxisome] | several | - | COBRAProtein550 [PXA2] and COBRAProtein861 [PXA1] | 17010456
fatty acyl-CoA transport via ABC system (C26:0) | ATP [cytoplasm] + H2O [cytoplasm] + hexacosanoyl-CoA [cytoplasm] => ADP [cytoplasm] + H+ [cytoplasm] + hexacosanoyl-CoA [peroxisome] + phosphate [cytoplasm] | several | - | COBRAProtein550 [PXA2] and COBRAProtein861 [PXA1] | 17010456

Genes: COBRAProtein550, COBRAProtein861

Subsystem: ABC transporters